Taurine and hypotaurine metabolism in Cronobacter sakazakii SP291
Subsystem of AGORA2 Cronobacter sakazakii SP291, a genome-scale metabolic model of Cronobacter sakazakii SP291, version 2.01. It holds 3 reactions and 6 genes.

1. 3-Sulfoalanine Carboxy-Lyase (LCYSTCBOXL), EC 4.1.1.15, 4.1.1.29
   L-cysteate(1-) + H+ → CO2 + Taurine  (cytosol)
   Genes: speA

2. L-arginine:taurine amidinotransferase (TAUAT)
   L-arginine + Taurine ⇌ Ornithine + Taurocyamine  (cytosol)
   Genes: CSSP291_RS07640 or tal or CSSP291_RS03890 or CSSP291_RS15300 or tal

3. Hypotaurine:NAD+ Oxidoreductase (r0381)
   H2O + Hypotaurine + NAD+ ⇌ H+ + NADH + Taurine  (cytosol)
   Genes: WP_015387154.1